Sulfur metabolism in Ruminococcus sp. CAG:563 (metagenomic species pangenome msp_0708)
Subsystem of Gut microbiome atlas model msp_0708, a genome-scale metabolic model of Ruminococcus sp. CAG:563 (metagenomic species pangenome msp_0708). It holds 3 reactions.
The model file names no subsystems; reactions are grouped by the subsystem or pathway that their identifiers have in BiGG, VMH, KEGG or MetaCyc, so a group may be only a fragment of its pathway.

1. 3'-Phospho-5'-adenylyl sulfate 3'(2')-phosphohydrolase (rxn00360), EC 3.1.3.7
   H2O + 3-phosphoadenylylsulfate → Phosphate + H+ + APS  (cytosol)

2. Sulfur:oxygen oxidoreductase (rxn00565), EC 1.13.11.18
   H2O + O2 + S → H+ + Sulfite  (cytosol)

3. hydrogen-sulfide:NADP+ oxidoreductase (rxn00623), EC 1.8.1.2, 1.8.2.2
   3 NADPH + 4 H+ + Sulfite → 3 H2O + 3 NADP + H2S  (cytosol)